PlantCoreMetabolism v1.3.0 (cropsinsilico/tissue-specific-FBA-models): aerobicrespiration--electrondonorIII
Organism: an organism or community that the file does not name
7 reactions and 105 genes.

- 5 H+ [mitochondrion] + NADH [mitochondrion] + UBIQUINONE [mitochondrion innermembrane interacting with cristal space] -> 4 H+ [mitochondrial intermembrane space] + NAD [mitochondrion] + UBIQUINOL [mitochondrion innermembrane interacting with cristal space]. NADH-DEHYDROG-A-RXN:NADH dehydrogenase (ubiquinone) (EC 1.6.5.3), encoded by Glyma.18G217700 or Glyma.03G214500 or Glyma.05G134900 or Glyma.18G100900 or Glyma.08G011600 or Glyma.02G003300 or Glyma.19G081000 or Glyma.11G214800 or Glyma.15G006400 or Glyma.U040900 or Glyma.20G110900 or Glyma.02G166300 or Glyma.10G098500 or Glyma.10G128100 or Glyma.17G186100 or Glyma.18G146300 or Glyma.18G155600 or Glyma.10G068800 or Glyma.13G196500 or Glyma.06G030700 or Glyma.13G367000 or Glyma.13G241500 or Glyma.11G146100 or Glyma.11G235100 or Glyma.01G136800 or Glyma.01G228400 or Glyma.15G187800 or Glyma.08G090100 or Glyma.15G231900 or Glyma.13G068600 or Glyma.U041500 or Glyma.15G188000 or Glyma.14G093400 or Glyma.17G160400 or Glyma.04G030700 or Glyma.09G091000 or Glyma.07G130200 or Glyma.13G196600 or Glyma.09G271600 or Glyma.08G301000 or Glyma.05G139800 or Glyma.09G011900 or Glyma.13G127400 or Glyma.19G083500 or Glyma.18G262700 or Glyma.10G104100 or Glyma.04G050600 or Glyma.06G051400 or Glyma.12G090500 or Glyma.04G140400 or Glyma.01G172300 or Glyma.11G070900 or Glyma.10G093900 or Glyma.15G071900 or Glyma.10G005500 or Glyma.11G152400 or Glyma.13G193600 or Glyma.02G174400 or Glyma.U008600 or Glyma.20G108500 or Glyma.05G106100 or Glyma.08G104300 or Glyma.17G185800 or Glyma.09G129000 or Glyma.U041400 or Glyma.05G236100 or Glyma.05G094500 or Glyma.01G101600 or Glyma.14G103300 or Glyma.05G204300 or Glyma.05G147300 or Glyma.15G116500 or Glyma.01G136900 or Glyma.14G132200 or Glyma.11G011200 or Glyma.20G079400 or Glyma.18G155500 or Glyma.18G041700 or Glyma.11G182300 or Glyma.19G211200 or Glyma.15G187600 or Glyma.04G030800 or Glyma.10G277900 or Glyma.14G093300.
- 5 H+ [mitochondrion] + NADH [mitochondrion] + UBIQUINONE [mitochondrion innermembrane interacting with inter membrane space] -> UBIQUINOL [mitochondrion innermembrane interacting with inter membrane space] + NAD [mitochondrion] + 4 H+ [cytoplasm]. NADH-DEHYDROG-A-RXN:NADH dehydrogenase (ubiquinone) (EC 1.6.5.3), encoded by Glyma.18G217700 or Glyma.03G214500 or Glyma.05G134900 or Glyma.18G100900 or Glyma.08G011600 or Glyma.02G003300 or Glyma.19G081000 or Glyma.11G214800 or Glyma.15G006400 or Glyma.U040900 or Glyma.20G110900 or Glyma.02G166300 or Glyma.10G098500 or Glyma.10G128100 or Glyma.17G186100 or Glyma.18G146300 or Glyma.18G155600 or Glyma.10G068800 or Glyma.13G196500 or Glyma.06G030700 or Glyma.13G367000 or Glyma.13G241500 or Glyma.11G146100 or Glyma.11G235100 or Glyma.01G136800 or Glyma.01G228400 or Glyma.15G187800 or Glyma.08G090100 or Glyma.15G231900 or Glyma.13G068600 or Glyma.U041500 or Glyma.15G188000 or Glyma.14G093400 or Glyma.17G160400 or Glyma.04G030700 or Glyma.09G091000 or Glyma.07G130200 or Glyma.13G196600 or Glyma.09G271600 or Glyma.08G301000 or Glyma.05G139800 or Glyma.09G011900 or Glyma.13G127400 or Glyma.19G083500 or Glyma.18G262700 or Glyma.10G104100 or Glyma.04G050600 or Glyma.06G051400 or Glyma.12G090500 or Glyma.04G140400 or Glyma.01G172300 or Glyma.11G070900 or Glyma.10G093900 or Glyma.15G071900 or Glyma.10G005500 or Glyma.11G152400 or Glyma.13G193600 or Glyma.02G174400 or Glyma.U008600 or Glyma.20G108500 or Glyma.05G106100 or Glyma.08G104300 or Glyma.17G185800 or Glyma.09G129000 or Glyma.U041400 or Glyma.05G236100 or Glyma.05G094500 or Glyma.01G101600 or Glyma.14G103300 or Glyma.05G204300 or Glyma.05G147300 or Glyma.15G116500 or Glyma.01G136900 or Glyma.14G132200 or Glyma.11G011200 or Glyma.20G079400 or Glyma.18G155500 or Glyma.18G041700 or Glyma.11G182300 or Glyma.19G211200 or Glyma.15G187600 or Glyma.04G030800 or Glyma.10G277900 or Glyma.14G093300.
- Succinate [mitochondrion] + UBIQUINONE [mitochondrion innermembrane interacting with cristal space] -> Fumarate [mitochondrion] + UBIQUINOL [mitochondrion innermembrane interacting with cristal space]. SUCCINATE-DEHYDROGENASE-UBIQUINONE-RXN:Succinate dehydrogenase (ubiquinone) (EC 1.3.5.1), encoded by Glyma.06G305600 or Glyma.11G067800 or Glyma.04G178000 or Glyma.14G081700 or Glyma.06G185100 or Glyma.16G066200 or Glyma.16G026500 or Glyma.07G057500 or Glyma.01G175600 or Glyma.02G057400 or Glyma.04G178200 or Glyma.17G243600 or Glyma.04G179700 or Glyma.12G099000 or Glyma.20G018300.
- Succinate [mitochondrion] + UBIQUINONE [mitochondrion innermembrane interacting with inter membrane space] -> Fumarate [mitochondrion] + UBIQUINOL [mitochondrion innermembrane interacting with inter membrane space]. SUCCINATE-DEHYDROGENASE-UBIQUINONE-RXN:Succinate dehydrogenase (ubiquinone) (EC 1.3.5.1), encoded by Glyma.06G305600 or Glyma.11G067800 or Glyma.04G178000 or Glyma.14G081700 or Glyma.06G185100 or Glyma.16G066200 or Glyma.16G026500 or Glyma.07G057500 or Glyma.01G175600 or Glyma.02G057400 or Glyma.04G178200 or Glyma.17G243600 or Glyma.04G179700 or Glyma.12G099000 or Glyma.20G018300.
- 2 Oxidized_Ferroproteins [mitochondrion] + UBIQUINOL [mitochondrion innermembrane interacting with cristal space] -> 2 Reduced_Ferroproteins [mitochondrion] + UBIQUINONE [mitochondrion innermembrane interacting with cristal space] + 2 H+ [mitochondrion]. RXN-6883:NIL, encoded by Glyma.04G123800 or Glyma.05G117200 or Glyma.09G008500 or Glyma.08G072200 or Glyma.08G072300 or Glyma.15G112900.
- 4 H+ + OXYGEN-MOLECULE + 4 Reduced_Ferroproteins -> 2 H2O + 4 Oxidized_Ferroproteins in the mitochondrion. RXN-6884:NIL, no gene assigned.
- UBIQUINOL [mitochondrion innermembrane interacting with inter membrane space] + 2 Oxidized_Ferroproteins [mitochondrion] -> 2 H+ [mitochondrion] + UBIQUINONE [mitochondrion innermembrane interacting with inter membrane space] + 2 Reduced_Ferroproteins [mitochondrion]. RXN-6883:NIL, encoded by Glyma.04G123800 or Glyma.05G117200 or Glyma.09G008500 or Glyma.08G072200 or Glyma.08G072300 or Glyma.15G112900.

Genes: Glyma.18G217700, Glyma.03G214500, Glyma.05G134900, Glyma.18G100900, Glyma.08G011600, Glyma.02G003300, Glyma.19G081000, Glyma.11G214800, Glyma.15G006400, Glyma.U040900, Glyma.20G110900, Glyma.02G166300, Glyma.10G098500, Glyma.10G128100, Glyma.17G186100, Glyma.18G146300, Glyma.18G155600, Glyma.10G068800, Glyma.13G196500, Glyma.06G030700, Glyma.13G367000, Glyma.13G241500, Glyma.11G146100, Glyma.11G235100, Glyma.01G136800, Glyma.01G228400, Glyma.15G187800, Glyma.08G090100, Glyma.15G231900, Glyma.13G068600, Glyma.U041500, Glyma.15G188000, Glyma.14G093400, Glyma.17G160400, Glyma.04G030700, Glyma.09G091000, Glyma.07G130200, Glyma.13G196600, Glyma.09G271600, Glyma.08G301000, Glyma.05G139800, Glyma.09G011900, Glyma.13G127400, Glyma.19G083500, Glyma.18G262700, Glyma.10G104100, Glyma.04G050600, Glyma.06G051400, Glyma.12G090500, Glyma.04G140400, Glyma.01G172300, Glyma.11G070900, Glyma.10G093900, Glyma.15G071900, Glyma.10G005500, Glyma.11G152400, Glyma.13G193600, Glyma.02G174400, Glyma.U008600, Glyma.20G108500, Glyma.05G106100, Glyma.08G104300, Glyma.17G185800, Glyma.09G129000, Glyma.U041400, Glyma.05G236100, Glyma.05G094500, Glyma.01G101600, Glyma.14G103300, Glyma.05G204300, Glyma.05G147300, Glyma.15G116500, Glyma.01G136900, Glyma.14G132200, Glyma.11G011200, Glyma.20G079400, Glyma.18G155500, Glyma.18G041700, Glyma.11G182300, Glyma.19G211200, Glyma.15G187600, Glyma.04G030800, Glyma.10G277900, Glyma.14G093300, Glyma.04G123800, Glyma.05G117200, Glyma.09G008500, Glyma.08G072200, Glyma.08G072300, Glyma.15G112900, Glyma.06G305600, Glyma.11G067800, Glyma.04G178000, Glyma.14G081700, Glyma.06G185100, Glyma.16G066200, Glyma.16G026500, Glyma.07G057500, Glyma.01G175600, Glyma.02G057400, Glyma.04G178200, Glyma.17G243600, Glyma.04G179700, Glyma.12G099000, Glyma.20G018300